A KEGG organism pathway
Organism: Vreelandella aquamarina SCSIO 43005 (Prokaryotes > Bacteria > other Gammaproteobacteria > Vreelandella)
The steps and any description are KEGG's general ones. This genome's genes are matched to them by orthology.

## Reactions
  L-Tyrosine <=> 3-(4-Hydroxyphenyl)pyruvate. L-Tyrosine + 2-Oxoglutarate <=> 3-(4-Hydroxyphenyl)pyruvate + L-Glutamate (R00734, EC 2.6.1.1, 2.6.1.9). Catalysed by aspartate aminotransferase: CTT34_08015; histidinol-phosphate aminotransferase: CTT34_03510, CTT34_15530.
  Prephenate => 3-(4-Hydroxyphenyl)pyruvate. Prephenate + NAD+ <=> 3-(4-Hydroxyphenyl)pyruvate + CO2 + NADH + H+ (R01728, EC 1.3.1.12). Catalysed by cyclohexadieny/prephenate dehydrogenase / 3-phosphoshikimate 1-carboxyvinyltransferase: CTT34_09810.

The pathway described above: Novobiocin biosynthesis - Vreelandella aquamarina SCSIO 43005
KEGG pathway hmd00401
Class: Metabolism > Biosynthesis of other secondary metabolites
